AGORA 1.03 Lactobacillus acidophilus NCFM: Fatty acid oxidation
Organism: Lactobacillus acidophilus NCFM
10 reactions and 1 gene.

1. acetyl-CoA C-acyltransferase (butanoyl-CoA) (r) (ACACT2r), EC 2.3.1.16, 2.3.1.9
   Acetyl-CoA + Butanoyl-CoA ⇌ 3-Oxohexanoyl-CoA + CoA  (cytosol)
   Genes: 272621.20.peg.608 or 272621.20.peg.608

2. acetyl-CoA C-acyltransferase (hexanoyl-CoA) (r) (ACACT3r), EC 2.3.1.9
   Acetyl-CoA + Hexanoyl-CoA (n-C6:0CoA) ⇌ 3-Oxooctanoyl-CoA + CoA  (cytosol)
   Genes: 272621.20.peg.608

3. acetyl-CoA C-acyltransferase (octanoyl-CoA) (r) (ACACT4r), EC 2.3.1.16, 2.3.1.9
   Acetyl-CoA + Octanoyl-CoA (n-C8:0CoA) ⇌ 3-Oxodecanoyl-CoA + CoA  (cytosol)
   Genes: 272621.20.peg.608

4. acetyl-CoA C-acyltransferase (decanoyl-CoA) (r) (ACACT5r), EC 2.3.1.9
   Acetyl-CoA + Decanoyl-CoA (n-C10:0CoA) ⇌ 3-Oxododecanoyl-CoA + CoA  (cytosol)
   Genes: 272621.20.peg.608

5. acetyl-CoA C-acyltransferase (dodecanoyl-CoA) (r) (ACACT6r), EC 2.3.1.16, 2.3.1.9
   Acetyl-CoA + Dodecanoyl-CoA (n-C12:0CoA) ⇌ 3-Oxotetradecanoyl-CoA + CoA  (cytosol)
   Genes: 272621.20.peg.608

6. acetyl-CoA C-acyltransferase (tetradecanoyl-CoA) (r) (ACACT7r), EC 2.3.1.155, 2.3.1.16, 2.3.1.9
   Acetyl-CoA + Tetradecanoyl-CoA (n-C14:0CoA) ⇌ 3-oxopalmitoyl-CoA(4-) + CoA  (cytosol)
   Genes: 272621.20.peg.608

7. Acetyl Coenzyme A Carboxylase (ACCOAC), EC 6.4.1.2
   Acetyl-CoA + ATP + Bicarbonate → ADP + H+ + Malonyl-CoA + phosphate  (cytosol)

8. Malonyl Coenzyme A-Acp Transacylase (MCOATA), EC 2.3.1.-, 2.3.1.0, 2.3.1.39
   acyl carrier protein + Malonyl-CoA ⇌ CoA + Malonyl-[acyl-carrier protein]  (cytosol)

9. Acetyl-CoA carbolylase (ACCOAC2)
   Acetyl-CoA + ATP + CO2 + H2O → ADP + 2 H+ + Malonyl-CoA + phosphate  (cytosol)

10. Acetyl Coenzyme A Acp Transacylase (ACOATA), EC 2.3.1.-, 2.3.1.179, 2.3.1.180
   acyl carrier protein + Acetyl-CoA ⇌ Acetyl-ACP + CoA  (cytosol)